One subsystem of Gut microbiome atlas model msp_0687, a genome-scale metabolic model of Prevotella sp. UBA630 (metagenomic species pangenome msp_0687): 9 reactions.
The model file names no subsystems; reactions are grouped by the subsystem or pathway that their identifiers have in BiGG, VMH, KEGG or MetaCyc, so a group may be only a fragment of its pathway.

1. Butanoyl-CoA:orthophosphate butanoyltransferase, EC 2.3.1.19
   Phosphate + H+ + Butyryl-CoA ⇌ CoA + Butanoylphosphate  (cytosol)

2. ATP:butyrate 1-phosphotransferase, EC 2.7.2.7
   ADP + Butanoylphosphate → ATP + H+ + Butyrate  (cytosol)

3. 4-Hydroxybutanoate:NAD+ oxidoreductase, EC 1.1.1.61
   NADH + H+ + 4-Oxobutanoate → NAD + 4-Hydroxybutanoate  (cytosol)

4. acetyl-CoA: 4-hydroxybutanoate CoA transferase, EC 2.8.3.-
   Acetyl-CoA + 4-Hydroxybutanoate ⇌ Acetate + 4-Hydroxybutyryl-CoA  (cytosol)

5. 4-hydroxybutyryl-CoA dehydratase, EC 4.2.1.120
   4-Hydroxybutyryl-CoA ⇌ H2O + 3-Butenoyl-CoA  (cytosol)

6. Vinylacetyl-CoA delta3-delta2-isomerase, EC 5.3.3.3
   3-Butenoyl-CoA ⇌ Crotonyl-CoA  (cytosol)

7. rxn02527, EC 1.1.1.-
   NADH + H+ + Butanal → NAD + n-Butanol  (cytosol)

8. rxn02528, EC 1.1.1.-
   NADPH + H+ + Butanal ⇌ NADP + n-Butanol  (cytosol)

9. 3-Butyn-1-al:NAD+ oxidoreductase, EC 1.2.1.3
   H2O + NAD + 3-Butyn-1-al → NADH + 2 H+ + 3-Butynoate  (cytosol)

Subsystem: Butanoate metabolism